# Cardiolipin Biosynthesis CL(8:0/11:0/i-16:0/23:0) (SMP0667842)

Organism: Rattus norvegicus
Category: Metabolite Pathway / Metabolic
Propagated by homology from SMP0226896

## Summary
Cardiolipin (CL) is an important component of the inner mitochondrial membrane where it constitutes about 20% of the total lipid composition. It is essential for the optimal function of numerous enzymes that are involved in mitochondrial energy metabolism (Wikipedia). Cardiolipin biosynthesis occurs mainly in the mitochondria, but there also exists an alternative synthesis route for CDP-diacylglycerol that takes place in the endoplasmic reticulum. This second route may supplement this pathway. All membrane-localized enzymes are coloured dark green in the image. First, dihydroxyacetone phosphate (or glycerone phosphate) from glycolysis is used by the cytosolic enzyme glycerol-3-phosphate dehydrogenase [NAD(+)] to synthesize sn-glycerol 3-phosphate. Second, the mitochondrial outer membrane enzyme glycerol-3-phosphate acyltransferase esterifies an acyl-group to the sn-1 position of sn-glycerol 3-phosphate to form 1-acyl-sn-glycerol 3-phosphate (lysophosphatidic acid or LPA). Third, the enzyme 1-acyl-sn-glycerol-3-phosphate acyltransferase converts LPA into phosphatidic acid (PA or 1,2-diacyl-sn-glycerol 3-phosphate) by esterifying an acyl-group to the sn-2 position of the glycerol backbone. PA is then transferred to the inner mitochondrial membrane to continue cardiolipin synthesis. Fourth, magnesium-dependent phosphatidate cytidylyltransferase catalyzes the conversion of PA into CDP-diacylglycerol. Fifth, CDP-diacylglycerol--glycerol-3-phosphate 3-phosphatidyltransferase synthesizes phosphatidylglycerophosphate (PGP). Sixth, phosphatidylglycerophosphatase and protein-tyrosine phosphatase dephosphorylates PGP to form phosphatidylglycerol (PG). Last, cardiolipin synthase catalyzes the synthesis of cardiolipin by transferring a phosphatidyl group from a second CDP-diacylglycerol to PG. It requires a divalent metal cation cofactor.

## References
PMID 15057822, PMID 22673903, PMID 15489334, PMID 15632090